One subsystem of Generic genome-scale metabolic model of Homo sapiens (jyryu3161/troppo), a genome-scale metabolic model of Homo sapiens: 28 reactions and 32 genes.

- H2O + SAH -> adenosine + homocysteine in the cytosol. HMR_3877 (EC 3.3.1.1), encoded by AHCY or AHCYL2 or AHCYL1. PMID 8093102.
- 5-methyl-THF + homocysteine -> H+ + methionine + THF in the cytosol. HMR_3917 (EC 2.1.1.13), encoded by MTR. PMID 7961628, 9013615.
- ATP + H2O + methionine -> Pi + PPi + SAM in the cytosol. HMR_3875 (EC 2.5.1.6), encoded by MAT2B or MAT1A or MAT2A. PMID 7213623.
- methionine + pyruvate <-> alanine + 4-Methyl-Thio-Oxo-Butyrate in the cytosol. Methionine Transaminase (EC 3.1.1.3), no gene assigned. PMID 1770796, 3689352, 7848263, 619045.
- H+ + 4-Methyl-Thio-Oxo-Butyrate -> CO2 + 3-Methyl-Thio-Propionate in the cytosol. Methionine Decarboxylase (EC 3.1.1.3), no gene assigned. PMID 100496, 619045.
- H2O + homocysteine-thiolactone <-> H+ + homocysteine in the cytosol. HMR_3920 (EC 3.1.1.2), encoded by PON1 or PON3 or PON2. PMID 12234471, 11226414.
- 2 GSH + L-Homocystine <-> GSSG + 2 homocysteine in the cytosol. Formation of Homocystine, no gene assigned. PMID 6808450, 24302617.
- cystine + 2 GSH <-> 2 cysteine + GSSG in the cytosol. HMR_8682, no gene assigned.
- AKG + cysteine <-> glutamate + mercaptopyruvate in the cytosol. HMR_3912 (EC 2.6.1.1, 2.6.1.3), encoded by GOT1 or GOT2. PMID 7426616, 7719646.
- 3-sulfopyruvate + glutamate <-> AKG + L-cysteate in the cytosol. HMR_8066 (EC 2.6.1.1, 2.6.1.3), encoded by GOT1 or GOT2.
- H+ + mercaptopyruvate + sulfite -> H2S2O3 + pyruvate in the cytosol. HMR_3928 (EC 2.8.1.2), encoded by MPST or TST. PMID 1953758, 851908.
- cysteine + H2O <-> H+ + H2S + NH4+ + pyruvate in the cytosol. L-Cysteine L-Homocysteine-Lyase (Deaminating) (EC 4.4.1.1), encoded by CTH. PMID 10212249, 629532.
- mercaptopyruvate + sulfite -> pyruvate + thiosulfate in the cytosol. 3-Mercaptopyruvate:Cyanide Sulfurtransferase (EC 2.8.1.2), encoded by MPST or TST.
- 3-mercaptolactate + NAD+ <-> H+ + mercaptopyruvate + NADH in the cytosol. HMR_6519 (EC 1.1.1.27), encoded by LDHB or UEVLD or LDHC or LDHAL6A or LDHAL6B.
- cystine + H+ + NADPH <-> 2 cysteine + NADP+ in the cytosol. HMR_3995 (EC 1.8.1.9), encoded by ATG9B or TXNRD2 or TXNRD3 or TXNRD1. PMID 18042542.
- cystine + H+ + NADH <-> 2 cysteine + NAD+ in the cytosol. L-Cysteine:NAD+ Oxidoreductase; (EC 1.8.1.6), no gene assigned.
- 3-mercaptolactate + cysteine + NAD+ -> 3-mercaptolactate-cysteine-disulfide + H+ + NADH in the cytosol. HMR_8685, no gene assigned.
- cysteine + H+ + sulfite <-> S-Sulfo-L-Cysteine in the cytosol. Formation of Sulfocysteine, no gene assigned. PMID 2621485.
- PAPS + thioredoxin -> 2 H+ + oxidized thioredoxin + PAP + sulfite in the cytosol. HMR_5381, encoded by SULT1A3.
- methylthioribose-1p -> S-methyl-5-thio-D-ribulose-1-phosphate in the cytosol. HMR_5385 (EC 5.3.1.23), encoded by MRI1.
- S-methyl-5-thio-D-ribulose-1-phosphate -> 2,3-diketo-5-methylthiopentyl-1-phosphate + H2O in the cytosol. HMR_5386 (EC 4.2.1.109), encoded by APIP.
- 2,3-diketo-5-methylthiopentyl-1-phosphate + H2O -> 1,2-dihydroxy-5-(methylthio)pent-1-en-3-one + Pi in the cytosol. 5- (Methylthio)-2, 3-Dioxopentyl-Phosphate Phosphohydrolase (Isomerizing) (EC 3.1.3.77), encoded by ENOPH1.
- 1,2-dihydroxy-5-(methylthio)pent-1-en-3-one + O2 -> 4-methylthio-2-oxobutanoic acid + formate + 2 H+ in the cytosol. 1, 2-Dihydroxy-5- (Methylthio)Pent-1-En-3-One:Oxygen Oxidoreductase (Formate-Forming) (EC 1.13.11.54), encoded by ADI1.
- 2,3-diketo-5-methylthiopentyl-1-phosphate + H2O -> H+ + Pi + 1,2-Dihydroxy-5-(Methylthio)Pent-1-En-3-One in the cytosol. Acireductone Synthase (Homo Sapiens), no gene assigned. PMID 21749716.
- dehydroalanine + NADPH + PAPS -> L-cysteate + NADP+ + PAP in the cytosol. HMR_8062, encoded by SULT1A3.
- (S)-3-sulfolactate + NAD+ <-> 3-sulfopyruvate + H+ + NADH in the cytosol. HMR_8068 (EC 1.1.1.37), encoded by MDH1 or MDH1B.
- (S)-3-sulfolactate + NAD+ <-> 3-sulfopyruvate + H+ + NADH in the mitochondria. HMR_8069 (EC 1.1.1.37), encoded by MDH2.
- 3-sulfopyruvate + glutamate <-> AKG + L-cysteate in the mitochondria. HMR_8067 (EC 2.6.1.1, 2.6.1.3), encoded by GOT2.

Subsystem: Cysteine and methionine metabolism